# Nucleotide metabolism - Wolbachia endosymbiont of Drosophila innubila
KEGG pathway weh01232
Organism: Wolbachia endosymbiont of Drosophila innubila (Prokaryotes > Bacteria > Alphaproteobacteria > Wolbachia)
Derived from the reference map by orthology, which does not show that the pathway is active here.
Class: Pathway map

Deoxyribonucleotide biosynthesis, ADP/GDP/CDP/UDP => dATP/dGTP/dCTP/dUTP (module M00053, complete in this genome):
1) ADP => dADP. dADP + Thioredoxin disulfide + H2O <=> Thioredoxin + ADP (R02017, EC 1.17.4.1). Catalysed by ribonucleoside-diphosphate reductase alpha chain: J4T77_00945; ribonucleoside-diphosphate reductase beta chain: J4T77_01035.
2) dADP <=> dATP. ATP + dADP <=> ADP + dATP (R01137, EC 2.7.4.6). Catalysed by nucleoside-diphosphate kinase: ndk (J4T77_06080).
3) New starting compound: GDP => dGDP. dGDP + Thioredoxin disulfide + H2O <=> GDP + Thioredoxin (R02019, EC 1.17.4.1). Catalysed by ribonucleoside-diphosphate reductase alpha chain: J4T77_00945; ribonucleoside-diphosphate reductase beta chain: J4T77_01035.
4) dGDP <=> dGTP. ATP + dGDP <=> ADP + dGTP (R01857, EC 2.7.4.6). Catalysed by nucleoside-diphosphate kinase: ndk.
5) New starting compound: CDP => dCDP. dCDP + Thioredoxin disulfide + H2O <=> Thioredoxin + CDP (R02024, EC 1.17.4.1). Catalysed by ribonucleoside-diphosphate reductase alpha chain: J4T77_00945; ribonucleoside-diphosphate reductase beta chain: J4T77_01035.
6) dCDP <=> dCTP. ATP + dCDP <=> ADP + dCTP (R02326, EC 2.7.4.6). Catalysed by nucleoside-diphosphate kinase: ndk.
7) New starting compound: UDP <=> dUDP. dUDP + Thioredoxin disulfide + H2O <=> Thioredoxin + UDP (R02018, EC 1.17.4.1). Catalysed by ribonucleoside-diphosphate reductase alpha chain: J4T77_00945; ribonucleoside-diphosphate reductase beta chain: J4T77_01035.
8) dUDP <=> dUTP. ATP + dUDP <=> ADP + dUTP (R02331, EC 2.7.4.6). Catalysed by nucleoside-diphosphate kinase: ndk.

Pyrimidine deoxyribonucleotide biosynthesis, UDP => dTTP (module M00938, complete in this genome):
1) UDP <=> dUDP. Reaction R02018 (J4T77_00945, J4T77_01035), as in step 7 of module M00053.
2) dUDP <=> dUTP. Reaction R02331 (ndk), as in step 8 of module M00053.
3) dUTP => dUMP. dUTP + H2O <=> dUMP + Diphosphate (R02100, EC 3.6.1.23). Catalysed by dUTP diphosphatase: dut (J4T77_02575).
4) dUMP => dTMP. 5,10-Methylenetetrahydrofolate + dUMP + NADPH + H+ <=> Tetrahydrofolate + dTMP + NADP+ (R06613, EC 2.1.1.148). Catalysed by thymidylate synthase (FAD): thyX (J4T77_06015).
5) dTMP => dTDP. ATP + dTMP <=> ADP + dTDP (R02094, EC 2.7.4.9). Catalysed by dTMP kinase: tmk (J4T77_06375).
6) dTDP <=> dTTP. ATP + dTDP <=> ADP + dTTP (R02093, EC 2.7.4.6). Catalysed by nucleoside-diphosphate kinase: ndk.

Guanine ribonucleotide biosynthesis, IMP => GDP,GTP (module M00050, complete in this genome):
1) IMP => Xanthosine 5'-phosphate. IMP + NAD+ + H2O <=> Xanthosine 5'-phosphate + NADH + H+ (R01130, EC 1.1.1.205). Catalysed by IMP dehydrogenase: guaB (J4T77_00435).
2) Xanthosine 5'-phosphate => GMP. ATP + Xanthosine 5'-phosphate + Ammonia <=> AMP + Diphosphate + GMP (R01230, EC 6.3.5.2). Catalysed by GMP synthase (glutamine-hydrolysing): guaA (J4T77_00940). Alternatively: ATP + Xanthosine 5'-phosphate + L-Glutamine + H2O <=> AMP + Diphosphate + GMP + L-Glutamate (R01231, EC 6.3.5.2). Catalysed by GMP synthase (glutamine-hydrolysing): guaA.
3) GMP <=> GDP. ATP + GMP <=> ADP + GDP (R00332, EC 2.7.4.8). Catalysed by guanylate kinase: gmk (J4T77_01455).
4) GDP <=> GTP. ATP + GDP <=> ADP + GTP (R00330, EC 2.7.4.6). Catalysed by nucleoside-diphosphate kinase: ndk.

Pyrimidine ribonucleotide biosynthesis, UMP => UDP/UTP,CDP/CTP (module M00052, complete in this genome):
1) UMP <=> UDP. ATP + UMP <=> ADP + UDP (R00158, EC 2.7.4.22). Catalysed by uridylate kinase: pyrH (J4T77_02345).
2) UDP <=> UTP. ATP + UDP <=> ADP + UTP (R00156, EC 2.7.4.6). Catalysed by nucleoside-diphosphate kinase: ndk.
3) UTP => CTP. ATP + UTP + Ammonia <=> ADP + Orthophosphate + CTP (R00571, EC 6.3.4.2). Catalysed by CTP synthase: J4T77_01305. Alternatively: ATP + UTP + L-Glutamine + H2O <=> ADP + Orthophosphate + CTP + L-Glutamate (R00573, EC 6.3.4.2). Catalysed by CTP synthase: J4T77_01305.
4) CTP <=> CDP. ATP + CDP <=> ADP + CTP (R00570, EC 2.7.4.6). Catalysed by nucleoside-diphosphate kinase: ndk.

Adenine ribonucleotide biosynthesis, IMP => ADP,ATP (module M00049, complete in this genome):
1) IMP => N6-(1,2-Dicarboxyethyl)-AMP. GTP + IMP + L-Aspartate <=> GDP + Orthophosphate + N6-(1,2-Dicarboxyethyl)-AMP (R01135, EC 6.3.4.4). Catalysed by adenylosuccinate synthase: J4T77_02040.
2) N6-(1,2-Dicarboxyethyl)-AMP => AMP. N6-(1,2-Dicarboxyethyl)-AMP <=> Fumarate + AMP (R01083, EC 4.3.2.2). Catalysed by adenylosuccinate lyase: J4T77_04115.
3) AMP <=> ADP. ATP + AMP <=> 2 ADP (R00127, EC 2.7.4.3). Catalysed by adenylate kinase: J4T77_02960.
4) ADP <=> ATP. ATP + NDP <=> ADP + Nucleoside triphosphate (R00331, EC 2.7.4.6). Catalysed by nucleoside-diphosphate kinase: ndk.

Further reactions:
- IMP => Inosine. IMP + H2O <=> Inosine + Orthophosphate (R01126, EC 3.1.3.5). Catalysed by 5'/3'-nucleotidase: surE (J4T77_04705).
- AMP => Adenosine. AMP + H2O <=> Adenosine + Orthophosphate (R00183, EC 3.1.3.5). Catalysed by 5'/3'-nucleotidase: surE.
- GMP => Guanosine. GMP + H2O <=> Guanosine + Orthophosphate (R01227, EC 3.1.3.5). Catalysed by 5'/3'-nucleotidase: surE.
- dGTP => Deoxyguanosine. dGTP + H2O <=> Deoxyguanosine + Triphosphate (R01856, EC 3.1.5.1). Catalysed by dGTPase: J4T77_03580.
- dGMP => Deoxyguanosine. dGMP + H2O <=> Deoxyguanosine + Orthophosphate (R01968, EC 3.1.3.5). Catalysed by 5'/3'-nucleotidase: surE.
- dGMP <=> dGDP. ATP + dGMP <=> ADP + dGDP (R02090, EC 2.7.4.8). Catalysed by guanylate kinase: gmk.
- UMP => Uridine. UMP + H2O <=> Uridine + Orthophosphate (R00963, EC 3.1.3.5). Catalysed by 5'/3'-nucleotidase: surE.
- CMP => Cytidine. CMP + H2O <=> Cytidine + Orthophosphate (R00511, EC 3.1.3.5). Catalysed by 5'/3'-nucleotidase: surE.
- dUMP => dUDP. ATP + dUMP <=> ADP + dUDP (R02098, EC 2.7.4.9). Catalysed by dTMP kinase: tmk.
- dUMP => Deoxyuridine. dUMP + H2O <=> Deoxyuridine + Orthophosphate (R02102, EC 3.1.3.5). Catalysed by 5'/3'-nucleotidase: surE.
- dCMP => Deoxycytidine. dCMP + H2O <=> Deoxycytidine + Orthophosphate (R01664, EC 3.1.3.5). Catalysed by 5'/3'-nucleotidase: surE.
- dCTP => dUTP. dCTP + H2O <=> dUTP + Ammonia (R02325, EC 3.5.4.13). Catalysed by dCTP deaminase: J4T77_01830.
- dTMP => Thymidine. dTMP + H2O <=> Thymidine + Orthophosphate (R01569, EC 3.1.3.5). Catalysed by 5'/3'-nucleotidase: surE.
- dTTP => dTMP. dTTP + H2O <=> dTMP + Diphosphate (R11323, EC 3.6.1.-). Catalysed by nucleoside triphosphate pyrophosphatase: maf (J4T77_02060).
- Xanthosine 5'-phosphate => Xanthosine. Xanthosine 5'-phosphate + H2O <=> Xanthosine + Orthophosphate (R02719, EC 3.1.3.5). Catalysed by 5'/3'-nucleotidase: surE.
- UTP => UMP. UTP + H2O <=> UMP + Diphosphate (R00662, EC 3.6.1.-). Catalysed by nucleoside triphosphate pyrophosphatase: maf.
- CTP => CMP. CTP + H2O <=> CMP + Diphosphate (R00515, EC 3.6.1.-). Catalysed by nucleoside triphosphate pyrophosphatase: maf.
- dIDP <=> dITP. ATP + dIDP <=> ADP + dITP (R03530, EC 2.7.4.6). Catalysed by nucleoside-diphosphate kinase: ndk.
- 2'-Deoxyinosine 5'-phosphate => Deoxyinosine. 2'-Deoxyinosine 5'-phosphate + H2O <=> Deoxyinosine + Orthophosphate (R12958, EC 3.1.3.5). Catalysed by 5'/3'-nucleotidase: surE.
- IDP <=> ITP. ATP + IDP <=> ADP + ITP (R00722, EC 2.7.4.6). Catalysed by nucleoside-diphosphate kinase: ndk.
- dAMP <=> dADP. ATP + dAMP <=> ADP + dADP (R01547, EC 2.7.4.3). Catalysed by adenylate kinase: J4T77_02960.
- dAMP => Deoxyadenosine. dAMP + H2O <=> Deoxyadenosine + Orthophosphate (R02088, EC 3.1.3.5). Catalysed by 5'/3'-nucleotidase: surE.

Modules complete in this genome:
- Adenine ribonucleotide biosynthesis, IMP => ADP,ATP (M00049)
- Guanine ribonucleotide biosynthesis, IMP => GDP,GTP (M00050)
- Pyrimidine ribonucleotide biosynthesis, UMP => UDP/UTP,CDP/CTP (M00052)
- Deoxyribonucleotide biosynthesis, ADP/GDP/CDP/UDP => dATP/dGTP/dCTP/dUTP (M00053)
- Pyrimidine deoxyribonucleotide biosynthesis, UDP => dTTP (M00938)
